Central carbon metabolism in an organism or community that the file does not name
Subsystem of Model Exported from COBRA Toolbox (CarolinSchulte/Rlv3481-lifestyles), a genome-scale metabolic model of an organism or community that the file does not name. It holds 7 reactions and 7 genes.

reaction | equation | compartment | EC | gene rule | PMID
rxn00247: phosphoenolpyruvate carboxykinase | ATP + Oxaloacetate -> ADP + CO2 + Phosphoenolpyruvate | cytosol_0 | 4.1.1.49 | RL_RS00185 | -
rxn00011p: pyruvate dehydrogenase complex E1 - thiamine diphosphate acetaldehyde transferase | Pyruvate + TPP + H+ -> CO2 + 2-Hydroxyethyl-ThPP | cytosol_0 | 2.2.1.6 | RL_RS11610 and RL_RS11605 | -
rxn02342: pyruvate dehydrogenase complex E1 - pyruvate dehydrogenase | Lipoamide + 2-Hydroxyethyl-ThPP -> TPP + S-Acetyldihydrolipoamide | cytosol_0 | 1.2.4.1 | RL_RS11610 and RL_RS11605 | -
rxn01871: pyruvate dehydrogenase complex E2 - dihydrolipoyl transacetylase | CoA + S-Acetyldihydrolipoamide -> Acetyl-CoA + Dihydrolipoamide | cytosol_0 | 2.3.1.12 | RL_RS11615 | -
rxn00330: malate synthase | H2O + Acetyl-CoA + Glyoxalate -> CoA + H+ + L-Malate | cytosol_0 | 2.3.3.9 | RL_RS00270 | -
rxn00161: NADP-dependent malic enzyme (tme) | NADP + L-Malate -> NADPH + CO2 + Pyruvate | cytosol_0 | 1.1.1.40 | RL_RS02125 | -
rxn01241a: pyruvate dehydrogenase complex E3 - dihydrolipoamide dehydrogenase | NAD + Dihydrolipoamide -> NADH + H+ + Lipoamide | cytosol_0 | 1.8.1.4 | RL_RS11630 | -